toxoflavin biosynthesis in an organism or community that the file does not name
Subsystem of filtered-Reactions.tbl (DriesClose/Validation-PaRMMoSaHN), a genome-scale metabolic model of an organism or community that the file does not name. It holds 4 reactions and 2 genes.

1. GTP 7,8-8,9-dihydrolase (diphosphate-forming), EC 3.5.4.25
   3 H2O + GTP => 3 H+ + PPi + Formate + 2,5-Diamino-6-(5'-phosphoribosylamino)-4-pyrimidineone  (cytosol)
   Genes: KMAKEL_15900

2. 2,5-Diamino-6-hydroxy-4-(5-phosphoribosylamino)-pyrimidine 2-aminohydrolase, EC 3.5.4.26
   H+ + H2O + 2,5-Diamino-6-(5'-phosphoribosylamino)-4-pyrimidineone => NH3 + 5-Amino-6--5-phosphoribosylaminouracil  (cytosol)
   Genes: KMAKEL_15890

3. 5-amino-6-(5-phosphoribitylamino)uracil:NADP+ 1'-oxidoreductase, EC 1.1.1.193
   NADP + 5-Amino-6--5-phosphoribitylaminouracil <=> H+ + NADPH + 5-Amino-6--5-phosphoribosylaminouracil  (cytosol)
   Genes: KMAKEL_15890

4. 2,5-diamino-6-ribitylamino-4(3H)-pyrimidinone 5'-phosphate deaminase, EC 3.5.4.26
   H+ + H2O + 2,5-diamino-6-ribitylamino-4(3H)-pyrimidinone 5'-phosphate => NH3 + 5-Amino-6--5-phosphoribitylaminouracil  (cytosol)
   Genes: KMAKEL_15890